Transport, mitochondrial in Homo sapiens (part 1 of 2)
Subsystem of ecModel (SysBioChalmers/EnzymeConstrained_humanModels), a genome-scale metabolic model of Homo sapiens. It holds 397 reactions and 87 genes.
The model file names no subsystems; reactions are grouped by the subsystem or pathway that their identifiers have in BiGG, VMH, KEGG or MetaCyc, so a group may be only a fragment of its pathway.

- 5beta-cholestan-3alpha,7alpha,12alpha,24(S)-tetrol [cytosol] -> 5beta-cholestan-3alpha,7alpha,12alpha,24(S)-tetrol [mitochondria]. HMR 1744, encoded by SLC27A5 or SLC27A2.
- 5beta-cholestan-3alpha,7alpha,24(S)-triol [cytosol] -> 5beta-cholestan-3alpha,7alpha,24(S)-triol [mitochondria]. HMR 1745, no gene assigned.
- tetraHCA [mitochondria] -> tetraHCA [cytosol]. HMR 1752, no gene assigned.
- 3,7,24THCA [mitochondria] -> 3,7,24THCA [cytosol]. HMR 1753, no gene assigned.
- CDP [cytosol] -> CDP [mitochondria]. HMR 9019, no gene assigned.
- acyl-CoA-CL pool [cytosol] -> acyl-CoA-CL pool [mitochondria]. HMR_0578, no gene assigned.
- protoporphyrinogen IX [cytosol] -> protoporphyrinogen IX [mitochondria]. HMR_4754, encoded by ABCB6.
- H2O [cytosol] -> H2O [mitochondria]. HMR_4888, encoded by AQP8.
- CoA [cytosol] -> CoA [mitochondria]. HMR_4914, encoded by SLC25A16.
- H+ [cytosol] + pyruvate [cytosol] -> H+ [mitochondria] + pyruvate [mitochondria]. HMR_4926, encoded by MPC1 or MPC2 or MPC1L.
- acetoacetate [cytosol] + H+ [cytosol] -> acetoacetate [mitochondria] + H+ [mitochondria]. HMR_4977, encoded by SLC16A1.
- thymine [cytosol] -> thymine [mitochondria]. HMR_4979, no gene assigned.
- deoxyguanosine [cytosol] -> deoxyguanosine [mitochondria]. HMR_4997, encoded by SLC29A1 or SLC29A2.
- folate [cytosol] -> folate [mitochondria]. HMR_5006, no gene assigned.
- (R)-3-hydroxybutanoate [cytosol] + H+ [cytosol] -> (R)-3-hydroxybutanoate [mitochondria] + H+ [mitochondria]. HMR_5016, encoded by SLC16A1.
- NH4+ [cytosol] -> NH4+ [mitochondria]. HMR_5022, encoded by RHAG or RHBG or RHCG.
- H+ [cytosol] + Pi [cytosol] -> H+ [mitochondria] + Pi [mitochondria]. HMR_5043, encoded by SLC25A3.
- glutamate [cytosol] + H+ [cytosol] -> glutamate [mitochondria] + H+ [mitochondria]. HMR_5122, encoded by SLC25A22 or SLC25A18.
- mitoApo-[ACP] [cytosol] -> mitoApo-[ACP] [mitochondria]. HMR_5222, no gene assigned.
- STAR [mitochondria] -> STAR [cytosol]. HMR_5225, no gene assigned.
- Fe2+ [cytosol] -> Fe2+ [mitochondria]. HMR_5420, encoded by SLC25A37 or SLC25A28.
- ADP [cytosol] + ATP [mitochondria] -> ADP [mitochondria] + ATP [cytosol]. HMR_6328, encoded by SLC25A5 or SLC25A4 or ENSG00000169100.
- ATP [mitochondria] + dATP [cytosol] -> ATP [cytosol] + dATP [mitochondria]. HMR_6338, encoded by SLC25A19.
- ATP [mitochondria] + dGTP [cytosol] -> ATP [cytosol] + dGTP [mitochondria]. HMR_6339, encoded by SLC25A19.
- ATP [mitochondria] + dUTP [cytosol] -> ATP [cytosol] + dUTP [mitochondria]. HMR_6340, encoded by SLC25A19.
- ADP [mitochondria] + dATP [cytosol] -> ADP [cytosol] + dATP [mitochondria]. HMR_6341, encoded by SLC25A19.
- ADP [mitochondria] + dGTP [cytosol] -> ADP [cytosol] + dGTP [mitochondria]. HMR_6342, encoded by SLC25A19.
- ADP [mitochondria] + dUTP [cytosol] -> ADP [cytosol] + dUTP [mitochondria]. HMR_6343, encoded by SLC25A19.
- Pi [mitochondria] + sn-glycerol-3-phosphate [cytosol] -> Pi [cytosol] + sn-glycerol-3-phosphate [mitochondria]. HMR_6389, encoded by SLC37A1.
- 13-carboxy-alpha-tocotrienol [cytosol] -> 13-carboxy-alpha-tocotrienol [mitochondria]. HMR_6431, no gene assigned.
- 13-carboxy-gamma-tocotrienol [cytosol] -> 13-carboxy-gamma-tocotrienol [mitochondria]. HMR_6446, no gene assigned.
- gamma-carboxyethyl-hydroxychroman [mitochondria] -> gamma-carboxyethyl-hydroxychroman [cytosol]. HMR_6454, no gene assigned.
- 13-carboxy-gamma-tocopherol [cytosol] -> 13-carboxy-gamma-tocopherol [mitochondria]. HMR_6469, no gene assigned.
- 13-carboxy-alpha-tocopherol [cytosol] -> 13-carboxy-alpha-tocopherol [mitochondria]. HMR_6481, no gene assigned.
- H+ [cytosol] -> H+ [mitochondria]. HMR_7638, encoded by SLC25A14 or UCP1 or SLC25A27 or UCP3 or UCP2.
- SAH [cytosol] + SAM [mitochondria] -> SAH [mitochondria] + SAM [cytosol]. HMR_7769, encoded by SLC25A26.
- ATP [mitochondria] + dTTP [cytosol] -> ATP [cytosol] + dTTP [mitochondria]. HMR_7833, encoded by SLC25A19.
- ADP [mitochondria] + dTTP [cytosol] -> ADP [cytosol] + dTTP [mitochondria]. HMR_7834, encoded by SLC25A19.
- ADP [mitochondria] + dCTP [cytosol] -> ADP [cytosol] + dCTP [mitochondria]. HMR_7845, encoded by SLC25A19.
- ATP [mitochondria] + dCTP [cytosol] -> ATP [cytosol] + dCTP [mitochondria]. HMR_7846, encoded by SLC25A19.
- cob(II)alamin [cytosol] -> cob(II)alamin [mitochondria]. HMR_8614, no gene assigned.
- SAH [mitochondria] + SAM [cytosol] -> SAH [cytosol] + SAM [mitochondria]. S-Adenosyl-L-Methionine Reversible Transport, Mitochondrial, encoded by SLC25A26.
- GDP [mitochondria] + GTP [cytosol] -> GDP [cytosol] + GTP [mitochondria]. Mitochondrial Carrier (Mc) Tcdb:2.A.29.21.1 (EC 2.3.1.85), encoded by ENSG00000169100.
- ubiquinone [cytosol] -> ubiquinone [mitochondria]. Transport of Ubiquinone into Mitochondria, no gene assigned.
- H+ [cytosol] + 7Z,10Z-Hexadecadienoic Acid [mitochondria] -> H+ [mitochondria] + 7Z,10Z-Hexadecadienoic Acid [cytosol]. Transport of 7Z, 10Z-Hexadecadienoic Acid into Cytosol, encoded by UCP1.
- H+ [cytosol] + (Z,Z,Z)-7,10,13-Hexadecatrienoic Acid [mitochondria] -> H+ [mitochondria] + (Z,Z,Z)-7,10,13-Hexadecatrienoic Acid [cytosol]. Transport of 7, 10, 13-Hexadecatrienoic Acid into Cytosol, encoded by UCP1.
- H+ [cytosol] + Trans-Delta-2-Heptadecanoic Acid [mitochondria] -> H+ [mitochondria] + Trans-Delta-2-Heptadecanoic Acid [cytosol]. Transport of Trans-Delta-2-Heptadecanoic Acid, Mitochondrial, encoded by UCP1.
- H+ [cytosol] + 5,8,11,14,17-Eicosapentenoic Acid [mitochondria] -> H+ [mitochondria] + 5,8,11,14,17-Eicosapentenoic Acid [cytosol]. Transport of 5, 8, 11, 14, 17-Eicosapentenoic Acid, Mitochondrial, encoded by UCP1.
- H+ [inner mitochondria] -> H+ [mitochondria]. Htmi, encoded by SLC25A14 or UCP1 or SLC25A27 or UCP3 or UCP2.
- H2O [mitochondria] -> H2O [cytosol]. (reversible), encoded by AQP8.
- CoA [mitochondria] -> CoA [cytosol]. (reversible), encoded by SLC25A16.
- NH4+ [mitochondria] -> NH4+ [cytosol]. (reversible), encoded by RHAG or RHBG or RHCG.
- H+ [mitochondria] + Pi [mitochondria] -> H+ [cytosol] + Pi [cytosol]. (reversible), encoded by SLC25A3.
- ADP [mitochondria] + ATP [cytosol] -> ADP [cytosol] + ATP [mitochondria]. (reversible), encoded by SLC25A5 or SLC25A4 or ENSG00000169100.
- SAH [mitochondria] + SAM [cytosol] -> SAH [cytosol] + SAM [mitochondria]. (reversible), encoded by SLC25A26.
- SAH [cytosol] + SAM [mitochondria] -> SAH [mitochondria] + SAM [cytosol]. S-Adenosyl-L-Methionine Reversible Transport, Mitochondrial (reversible), encoded by SLC25A26.
- GDP [cytosol] + GTP [mitochondria] -> GDP [mitochondria] + GTP [cytosol]. Mitochondrial Carrier (Mc) Tcdb:2.A.29.21.1 (reversible) (EC 2.3.1.85), encoded by ENSG00000169100.
- ubiquinone [mitochondria] -> ubiquinone [cytosol]. Transport of Ubiquinone into Mitochondria (reversible), no gene assigned.
- 3alpha,7alpha,12alpha-trihydroxy-5beta-cholestanate -> pmet_HMR_1620 in the cytosol. (arm), encoded by SLC27A5 or SLC27A2.
- cholate -> pmet_HMR_1666 in the mitochondria. (arm), encoded by SLC27A5 or SLC27A2.
- 3alpha,7alpha-dihydroxy-5beta-cholestanate -> pmet_HMR_1694 in the cytosol. (arm), encoded by ACAA1 or HADHB or MYO5B or ACAA2.
- H+ [cytosol] + NADH [mitochondria] + NADP+ [mitochondria] + 3.39997e-06 prot_Q13423 [extracellular] -> H+ [mitochondria] + NAD+ [mitochondria] + NADPH [mitochondria]. (No1), encoded by NNT.
- calcitriol [mitochondria] + H+ [mitochondria] + NADPH [mitochondria] + O2 [mitochondria] + 0.0396825 prot_Q07973 [extracellular] -> calcitetrol [mitochondria] + H2O [mitochondria] + NADP+ [mitochondria]. (No1), encoded by CYP24A1.
- GDP [cytosol] + GTP [mitochondria] -> pmet_HMR_4843 [cytosol]. (arm), encoded by ALDH3A1 or ALDH3B2 or ALDH1A3.
- ATP [cytosol] + H2O [cytosol] + PC-LD pool [mitochondria] + 2.17865e-06 prot_O60312 [extracellular] -> ADP [cytosol] + H+ [cytosol] + PC-LD pool [cytosol] + Pi [cytosol]. Phosphatidylcholine Flippase (No1), encoded by ATP10A.
- ATP + H2O + PE-LD pool -> pmet_PEFLIPm in the cytosol. Phosphatidylethanolamine Flippase (arm), encoded by ATP8A1 or ATP10A.
- ATP + H2O + PS-LD pool -> pmet_PSFLIPm in the cytosol. Phosphatidylserine Flippase (arm), encoded by ATP8A1 or ATP10A.
- 3alpha,7alpha,12alpha-trihydroxy-5beta-cholestanate -> pmet_HMR_1620_REV in the mitochondria. (reversible) (arm), encoded by SLC27A5 or SLC27A2.
- 3alpha,7alpha-dihydroxy-5beta-cholestanate -> pmet_HMR_1694_REV in the mitochondria. (reversible) (arm), encoded by ACAA1 or HADHB or MYO5B or ACAA2.
- GDP [mitochondria] + GTP [cytosol] -> pmet_HMR_4843_REV [mitochondria]. (reversible) (arm), encoded by ALDH3A1 or ALDH3B2 or ALDH1A3.
- 5beta-cholestane-3alpha,7alpha-diol [cytosol] -> 5beta-cholestane-3alpha,7alpha-diol [mitochondria]. HMR_1679, encoded by AKR1C2 or AKR1C1 or AKR1C3 or AKR1C4.
- 5beta-cholestane-3alpha,7alpha-diol [mitochondria] -> 5beta-cholestane-3alpha,7alpha-diol [cytosol]. (reversible), encoded by SLC27A5 or SLC27A2.
- glycerol [cytosol] -> glycerol [mitochondria]. HMR_0446, encoded by ELOVL5 or AGPAT4 or PNPLA3 or TAFAZZIN or LPCAT3 or LPGAT1 or MBOAT7 or ESCO1 or MBOAT2 or EGFR or OXSM or AGPAT3 or SLC33A1 or ELOVL6 or ESCO2 or LPCAT4 or HYAL3 or ELOVL2.
- glycerol [mitochondria] -> glycerol [cytosol]. (reversible), encoded by ELOVL5 or AGPAT4 or PNPLA3 or TAFAZZIN or LPCAT3 or LPGAT1 or MBOAT7 or ESCO1 or MBOAT2 or EGFR or OXSM or AGPAT3 or SLC33A1 or ELOVL6 or ESCO2 or LPCAT4 or HYAL3 or ELOVL2.
- 5(S)-HPETE [cytosol] -> 5(S)-HPETE [mitochondria]. HMR 0962, no gene assigned.
- 5(S)-HPETE [mitochondria] -> 5(S)-HPETE [cytosol]. (reversible), no gene assigned.
- 5-oxo-6-trans-LTB4 [cytosol] -> 5-oxo-6-trans-LTB4 [mitochondria]. HMR_1145, no gene assigned.
- 5-oxo-6-trans-LTB4 [mitochondria] -> 5-oxo-6-trans-LTB4 [cytosol]. (reversible), no gene assigned.
- 20-COOH-10,11-dihydro-LTB4 [cytosol] -> 20-COOH-10,11-dihydro-LTB4 [mitochondria]. HMR 1243, no gene assigned.
- 20-COOH-10,11-dihydro-LTB4 [mitochondria] -> 20-COOH-10,11-dihydro-LTB4 [cytosol]. (reversible), no gene assigned.
- cholesterol-STAR [cytosol] -> cholesterol-STAR [mitochondria]. HMR_1925, no gene assigned.
- cholesterol-STAR [mitochondria] -> cholesterol-STAR [cytosol]. (reversible), no gene assigned.
- pregnenolone [cytosol] -> pregnenolone [mitochondria]. HMR_1936, no gene assigned.
- pregnenolone [mitochondria] -> pregnenolone [cytosol]. (reversible), no gene assigned.
- cortisol [cytosol] -> cortisol [mitochondria]. HMR_1997, no gene assigned.
- cortisol [mitochondria] -> cortisol [cytosol]. (reversible), no gene assigned.
- H+ [cytosol] + vitamin D3 [cytosol] -> H+ [mitochondria] + vitamin D3 [mitochondria]. HMR_2116, encoded by FOSL1.
- H+ [mitochondria] + vitamin D3 [mitochondria] -> H+ [cytosol] + vitamin D3 [cytosol]. (reversible), encoded by FOSL1.
- L-carnitine [cytosol] -> L-carnitine [mitochondria]. HMR_2590, encoded by SLC25A20 or SLC22A5.
- L-carnitine [mitochondria] -> L-carnitine [cytosol]. L-Carnitine Transport Out of Mitochondria via Diffusion, encoded by SLC25A20.
- L-carnitine [cytosol] -> L-carnitine [mitochondria]. L-Carnitine Transport Out of Mitochondria via Diffusion (reversible), encoded by SLC25A20.
- L-carnitine [mitochondria] + L-palmitoylcarnitine [cytosol] -> L-carnitine [cytosol] + L-palmitoylcarnitine [mitochondria]. Mitochondrial Carrier (Mc) Tcdb:2.A.29.8.3, encoded by SLC25A20.
- L-carnitine [cytosol] + L-palmitoylcarnitine [mitochondria] -> L-carnitine [mitochondria] + L-palmitoylcarnitine [cytosol]. Mitochondrial Carrier (Mc) Tcdb:2.A.29.8.3 (reversible), encoded by SLC25A20.
- L-carnitine [mitochondria] + octadecenoylcarnitine(5) [cytosol] -> L-carnitine [cytosol] + octadecenoylcarnitine(5) [mitochondria]. Mitochondrial Carrier (Mc) Tcdb:2.A.29.8.3, encoded by SLC25A20.
- L-carnitine [cytosol] + octadecenoylcarnitine(5) [mitochondria] -> L-carnitine [mitochondria] + octadecenoylcarnitine(5) [cytosol]. Mitochondrial Carrier (Mc) Tcdb:2.A.29.8.3 (reversible), encoded by SLC25A20.
- L-carnitine [mitochondria] + O-propanoylcarnitine [cytosol] -> L-carnitine [cytosol] + O-propanoylcarnitine [mitochondria]. Mitochondrial Carrier (Mc) Tcdb:2.A.29.8.3, encoded by SLC25A20.
- L-carnitine [cytosol] + O-propanoylcarnitine [mitochondria] -> L-carnitine [mitochondria] + O-propanoylcarnitine [cytosol]. Mitochondrial Carrier (Mc) Tcdb:2.A.29.8.3 (reversible), encoded by SLC25A20.
- L-carnitine [mitochondria] + O-butanoylcarnitine [cytosol] -> L-carnitine [cytosol] + O-butanoylcarnitine [mitochondria]. Mitochondrial Carrier (Mc) Tcdb:2.A.29.8.3, encoded by SLC25A20.
- L-carnitine [cytosol] + O-butanoylcarnitine [mitochondria] -> L-carnitine [mitochondria] + O-butanoylcarnitine [cytosol]. Mitochondrial Carrier (Mc) Tcdb:2.A.29.8.3 (reversible), encoded by SLC25A20.
- L-carnitine [mitochondria] + palmitolate [cytosol] -> L-carnitine [cytosol] + palmitolate [mitochondria]. Transport of Hexadecenoate (N-C16:1) via Carnitine Antiport, Mitochondrial (EC 2.7.1.91), no gene assigned.
- L-carnitine [cytosol] + palmitolate [mitochondria] -> L-carnitine [mitochondria] + palmitolate [cytosol]. Transport of Hexadecenoate (N-C16:1) via Carnitine Antiport, Mitochondrial (reversible) (EC 2.7.1.91), no gene assigned.
- butyryl-CoA [cytosol] + L-carnitine [mitochondria] -> pmet_HMR_0158_REV [cytosol]. (reversible) (arm), encoded by ELOVL5 or AGPAT4 or PNPLA3 or TAFAZZIN or LPCAT3 or LPGAT1 or MBOAT7 or ESCO1 or MBOAT2 or EGFR or OXSM or AGPAT3 or SLC33A1 or ELOVL6 or ESCO2 or LPCAT4 or HYAL3 or ELOVL2.
- butyryl-CoA [mitochondria] + L-carnitine [cytosol] -> pmet_HMR_0158 [mitochondria]. (arm), encoded by ELOVL5 or AGPAT4 or PNPLA3 or TAFAZZIN or LPCAT3 or LPGAT1 or MBOAT7 or ESCO1 or MBOAT2 or EGFR or OXSM or AGPAT3 or SLC33A1 or ELOVL6 or ESCO2 or LPCAT4 or HYAL3 or ELOVL2.
- O-butanoylcarnitine [cytosol] -> O-butanoylcarnitine [mitochondria]. Transport of Bytyrylcarnitine into Mitochondrial Matrix, encoded by SLC25A20.
- O-butanoylcarnitine [mitochondria] -> O-butanoylcarnitine [cytosol]. Transport of Bytyrylcarnitine into Mitochondrial Matrix (reversible), encoded by SLC25A20.
- 2-methyl-3-oxopropanoate [cytosol] -> 2-methyl-3-oxopropanoate [mitochondria]. HMR_3762, no gene assigned.
- 2-methyl-3-oxopropanoate [mitochondria] -> 2-methyl-3-oxopropanoate [cytosol]. (reversible), no gene assigned.
- aspartate [mitochondria] + glutamate [cytosol] + H+ [cytosol] -> aspartate [cytosol] + glutamate [mitochondria] + H+ [mitochondria]. HMR_3825, encoded by SLC25A13 or SLC25A12.
- 3-sulfinoalanine [mitochondria] + aspartate [cytosol] -> 3-sulfinoalanine [cytosol] + aspartate [mitochondria]. Cysteinesulfinate-Aspartate Mitochondrial Shuttle (EC 3.1.3.2), encoded by SLC25A13 or SLC25A12.
- 3-sulfinoalanine [cytosol] + aspartate [mitochondria] -> 3-sulfinoalanine [mitochondria] + aspartate [cytosol]. HMR_3863, encoded by SLC25A13 or SLC25A12.
- 3-sulfinoalanine [mitochondria] + glutamate [cytosol] + H+ [cytosol] -> 3-sulfinoalanine [cytosol] + glutamate [mitochondria] + H+ [mitochondria]. HMR 3864, encoded by SLC25A13 or SLC25A12.
- 3-sulfinoalanine [cytosol] + aspartate [mitochondria] -> 3-sulfinoalanine [mitochondria] + aspartate [cytosol]. Cysteinesulfinate-Aspartate Mitochondrial Shuttle (reversible) (EC 3.1.3.2), encoded by SLC25A13 or SLC25A12.
- 3-sulfinoalanine [mitochondria] + aspartate [cytosol] -> 3-sulfinoalanine [cytosol] + aspartate [mitochondria]. (reversible), encoded by SLC25A13 or SLC25A12.
- fumarate [mitochondria] + Pi [cytosol] -> fumarate [cytosol] + Pi [mitochondria]. HMR_3971, encoded by SLC25A10.
- fumarate [cytosol] + succinate [mitochondria] -> fumarate [mitochondria] + succinate [cytosol]. HMR_4854, encoded by SLC25A10.
- fumarate [mitochondria] + succinate [cytosol] -> fumarate [cytosol] + succinate [mitochondria]. (reversible), encoded by SLC25A10.
- fumarate [cytosol] + malate [mitochondria] -> fumarate [mitochondria] + malate [cytosol]. HMR_4855, encoded by SLC25A11.
- fumarate [mitochondria] + malate [cytosol] -> fumarate [cytosol] + malate [mitochondria]. (reversible), encoded by SLC25A11.
- fumarate [cytosol] + thiosulfate [mitochondria] -> fumarate [mitochondria] + thiosulfate [cytosol]. HMR_6521, encoded by SLC25A10.
- fumarate [mitochondria] + thiosulfate [cytosol] -> fumarate [cytosol] + thiosulfate [mitochondria]. (reversible), encoded by SLC25A10.
- fumarate [cytosol] + sulfite [mitochondria] -> fumarate [mitochondria] + sulfite [cytosol]. HMR_8741, encoded by SLC25A10.
- fumarate [mitochondria] + sulfite [cytosol] -> fumarate [cytosol] + sulfite [mitochondria]. (reversible), encoded by SLC25A10.
- fumarate [cytosol] + sulfate [mitochondria] -> fumarate [mitochondria] + sulfate [cytosol]. HMR_8742, encoded by SLC25A10.
- fumarate [mitochondria] + sulfate [cytosol] -> fumarate [cytosol] + sulfate [mitochondria]. (reversible), encoded by SLC25A10.
- fumarate [cytosol] + Pi [mitochondria] -> fumarate [mitochondria] + Pi [cytosol]. Fumarate Transport, Mitochondrial, encoded by SLC25A10.
- fumarate [mitochondria] + Pi [cytosol] -> fumarate [cytosol] + Pi [mitochondria]. Fumarate Transport, Mitochondrial (reversible), encoded by SLC25A10.
- fumarate [cytosol] + Pi [mitochondria] -> fumarate [mitochondria] + Pi [cytosol]. (reversible), encoded by SLC25A10.
- malate [cytosol] + sulfate [mitochondria] -> malate [mitochondria] + sulfate [cytosol]. HMR_4867, encoded by SLC25A10.
- AKG [cytosol] + malate [mitochondria] -> AKG [mitochondria] + malate [cytosol]. HMR_4852, encoded by SLC25A11.
- AKG [mitochondria] + citrate [cytosol] + H+ [cytosol] -> AKG [cytosol] + citrate [mitochondria] + H+ [mitochondria]. HMR_6286, encoded by SLC25A1.
- AKG [cytosol] + succinate [mitochondria] -> AKG [mitochondria] + succinate [cytosol]. HMR_4851, encoded by SLC25A10.
- AKG [mitochondria] + H+ [cytosol] + isocitrate [cytosol] -> AKG [cytosol] + H+ [mitochondria] + isocitrate [mitochondria]. HMR_6289, encoded by SLC25A1.
- AKG [cytosol] + Pi [mitochondria] -> AKG [mitochondria] + Pi [cytosol]. HMR_6330, encoded by SLC25A10.
- AKG [mitochondria] + cis-aconitate [cytosol] + H+ [cytosol] -> AKG [cytosol] + cis-aconitate [mitochondria] + H+ [mitochondria]. HMR_6293, encoded by SLC25A1.
- AKG [cytosol] + GSH [mitochondria] -> AKG [mitochondria] + GSH [cytosol]. HMR_6391, encoded by SLC25A11.
- AKG [mitochondria] + malate [cytosol] -> AKG [cytosol] + malate [mitochondria]. Alpha-Ketoglutarate/Malate Transporter (EC 4.1.1.21), encoded by SLC25A11 or SLC25A10.
- AKG [cytosol] + citrate [mitochondria] -> AKG [mitochondria] + citrate [cytosol]. Mitochondrial Carrier (Mc) Tcdb:2.A.29.7.2, encoded by SLC25A1.
- AKG [mitochondria] + GSH [cytosol] -> AKG [cytosol] + GSH [mitochondria]. Mitochondrial Carrier (Mc) Tcdb:2.A.29.2.1, encoded by SLC25A11.
- AKG [cytosol] + cis-aconitate [mitochondria] -> AKG [mitochondria] + cis-aconitate [cytosol]. Mitochondrial Carrier (Mc) Tcdb:2.A.29.7.2, encoded by SLC25A1.
- AKG [mitochondria] + succinate [cytosol] -> AKG [cytosol] + succinate [mitochondria]. (reversible), encoded by SLC25A10.
- AKG [cytosol] + malate [mitochondria] -> AKG [mitochondria] + malate [cytosol]. Alpha-Ketoglutarate/Malate Transporter (reversible) (EC 4.1.1.21), encoded by SLC25A11 or SLC25A10.
- AKG [mitochondria] + malate [cytosol] -> AKG [cytosol] + malate [mitochondria]. (reversible), encoded by SLC25A11.
- AKG [cytosol] + GSH [mitochondria] -> AKG [mitochondria] + GSH [cytosol]. Mitochondrial Carrier (Mc) Tcdb:2.A.29.2.1 (reversible), encoded by SLC25A11.
- AKG [mitochondria] + Pi [cytosol] -> AKG [cytosol] + Pi [mitochondria]. (reversible), encoded by SLC25A10.
- AKG [mitochondria] + GSH [cytosol] -> AKG [cytosol] + GSH [mitochondria]. (reversible), encoded by SLC25A11.
- GSH [mitochondria] + Pi [cytosol] -> GSH [cytosol] + Pi [mitochondria]. (reversible), encoded by SLC25A10.
- GSH [cytosol] + Pi [mitochondria] -> GSH [mitochondria] + Pi [cytosol]. HMR_4940, encoded by SLC25A10.
- AKG [mitochondria] + citrate [cytosol] -> AKG [cytosol] + citrate [mitochondria]. Mitochondrial Carrier (Mc) Tcdb:2.A.29.7.2 (reversible), encoded by SLC25A1.
- citrate [mitochondria] + PEP [cytosol] -> citrate [cytosol] + PEP [mitochondria]. HMR_4971, encoded by SLC25A1.
- citrate [cytosol] + H+ [cytosol] + malate [mitochondria] -> citrate [mitochondria] + H+ [mitochondria] + malate [cytosol]. HMR 4964, encoded by SLC25A1.
- cis-aconitate [cytosol] + citrate [mitochondria] -> cis-aconitate [mitochondria] + citrate [cytosol]. HMR_6276, encoded by SLC25A1.
- cis-aconitate [mitochondria] + PEP [cytosol] -> cis-aconitate [cytosol] + PEP [mitochondria]. HMR_6298, encoded by SLC25A1.
- cis-aconitate [cytosol] + isocitrate [mitochondria] -> cis-aconitate [mitochondria] + isocitrate [cytosol]. HMR_6277, encoded by SLC25A1.
- cis-aconitate [mitochondria] + succinate [cytosol] -> cis-aconitate [cytosol] + succinate [mitochondria]. Mitochondrial Carrier (Mc) Tcdb:2.A.29.7.2, encoded by SLC25A1.
- cis-aconitate [cytosol] + H+ [cytosol] + succinate [mitochondria] -> cis-aconitate [mitochondria] + H+ [mitochondria] + succinate [cytosol]. HMR_6294, encoded by SLC25A1.
- cis-aconitate [mitochondria] + malate [cytosol] -> cis-aconitate [cytosol] + malate [mitochondria]. Mitochondrial Carrier (Mc) Tcdb:2.A.29.7.2, encoded by SLC25A1.
- cis-aconitate [cytosol] + H+ [cytosol] + malate [mitochondria] -> cis-aconitate [mitochondria] + H+ [mitochondria] + malate [cytosol]. HMR_6295, encoded by SLC25A1.
- cis-aconitate [mitochondria] + oxalate [cytosol] -> cis-aconitate [cytosol] + oxalate [mitochondria]. Mitochondrial Carrier (Mc) Tcdb:2.A.29.7.2, encoded by SLC25A1.
- cis-aconitate [cytosol] + H+ [cytosol] + oxalate [mitochondria] -> cis-aconitate [mitochondria] + H+ [mitochondria] + oxalate [cytosol]. HMR_6296, encoded by SLC25A1.
- cis-aconitate [mitochondria] + citrate [cytosol] -> cis-aconitate [cytosol] + citrate [mitochondria]. (reversible), encoded by SLC25A1.
- cis-aconitate [cytosol] + PEP [mitochondria] -> cis-aconitate [mitochondria] + PEP [cytosol]. (reversible), encoded by SLC25A1.
- cis-aconitate [mitochondria] + isocitrate [cytosol] -> cis-aconitate [cytosol] + isocitrate [mitochondria]. (reversible), encoded by SLC25A1.
- AKG [mitochondria] + cis-aconitate [cytosol] -> AKG [cytosol] + cis-aconitate [mitochondria]. Mitochondrial Carrier (Mc) Tcdb:2.A.29.7.2 (reversible), encoded by SLC25A1.
- cis-aconitate [cytosol] + succinate [mitochondria] -> cis-aconitate [mitochondria] + succinate [cytosol]. Mitochondrial Carrier (Mc) Tcdb:2.A.29.7.2 (reversible), encoded by SLC25A1.
- succinate [cytosol] + sulfite [mitochondria] -> succinate [mitochondria] + sulfite [cytosol]. HMR_4864, encoded by SLC25A10.
- Pi [cytosol] + succinate [mitochondria] -> Pi [mitochondria] + succinate [cytosol]. HMR_4862, encoded by SLC25A10.
- Pi [mitochondria] + succinate [cytosol] -> Pi [cytosol] + succinate [mitochondria]. Succinate Transport, Mitochondrial (EC 2.4.99.8), encoded by SLC25A10.
- citrate [cytosol] + H+ [cytosol] + succinate [mitochondria] -> citrate [mitochondria] + H+ [mitochondria] + succinate [cytosol]. HMR_6287, encoded by SLC25A1.
- citrate [mitochondria] + oxalate [cytosol] -> citrate [cytosol] + oxalate [mitochondria]. Mitochondrial Carrier (Mc) Tcdb:2.A.29.7.2, encoded by SLC25A1.
- citrate [cytosol] + isocitrate [mitochondria] -> citrate [mitochondria] + isocitrate [cytosol]. HMR_4972, encoded by SLC25A1.
- citrate [mitochondria] + isocitrate [cytosol] -> citrate [cytosol] + isocitrate [mitochondria]. (reversible), encoded by SLC25A1.
- citrate [cytosol] + H+ [cytosol] + oxalate [mitochondria] -> citrate [mitochondria] + H+ [mitochondria] + oxalate [cytosol]. HMR_6288, encoded by SLC25A1.
- citrate [mitochondria] + malate [cytosol] -> citrate [cytosol] + malate [mitochondria]. Citrate Transport, Mitochondrial (reversible) (EC 4.2.1.56), encoded by SLC25A1.
- citrate [cytosol] + malate [mitochondria] -> citrate [mitochondria] + malate [cytosol]. Citrate Transport, Mitochondrial (EC 4.2.1.56), encoded by SLC25A1.
- citrate [mitochondria] + PEP [cytosol] -> citrate [cytosol] + PEP [mitochondria]. Citrate Transport, Mitochondrial (reversible) (EC 4.1.3.25), encoded by SLC25A1.
- citrate [cytosol] + PEP [mitochondria] -> citrate [mitochondria] + PEP [cytosol]. Citrate Transport, Mitochondrial (EC 4.1.3.25), encoded by SLC25A1.
- citrate [mitochondria] + succinate [cytosol] -> citrate [cytosol] + succinate [mitochondria]. Mitochondrial Carrier (Mc) Tcdb:2.A.29.7.2 (reversible), encoded by SLC25A1.
- citrate [cytosol] + succinate [mitochondria] -> citrate [mitochondria] + succinate [cytosol]. Mitochondrial Carrier (Mc) Tcdb:2.A.29.7.2, encoded by SLC25A1.
- isocitrate [mitochondria] + succinate [cytosol] -> isocitrate [cytosol] + succinate [mitochondria]. Mitochondrial Carrier (Mc) Tcdb:2.A.29.7.2, encoded by SLC25A1.
- H+ [cytosol] + isocitrate [cytosol] + succinate [mitochondria] -> H+ [mitochondria] + isocitrate [mitochondria] + succinate [cytosol]. HMR_6290, encoded by SLC25A1.
- isocitrate [mitochondria] + PEP [cytosol] -> isocitrate [cytosol] + PEP [mitochondria]. HMR_6297, encoded by SLC25A1.
- H+ [cytosol] + isocitrate [cytosol] + malate [mitochondria] -> H+ [mitochondria] + isocitrate [mitochondria] + malate [cytosol]. HMR_6291, encoded by SLC25A1.
- isocitrate [mitochondria] + malate [cytosol] -> isocitrate [cytosol] + malate [mitochondria]. Mitochondrial Carrier (Mc) Tcdb:2.A.29.7.2, encoded by SLC25A1.
- H+ [cytosol] + isocitrate [cytosol] + oxalate [mitochondria] -> H+ [mitochondria] + isocitrate [mitochondria] + oxalate [cytosol]. HMR_6292, encoded by SLC25A1.
- isocitrate [mitochondria] + oxalate [cytosol] -> isocitrate [cytosol] + oxalate [mitochondria]. Mitochondrial Carrier (Mc) Tcdb:2.A.29.7.2, encoded by SLC25A1.
- isocitrate [cytosol] + PEP [mitochondria] -> isocitrate [mitochondria] + PEP [cytosol]. (reversible), encoded by SLC25A1.
- isocitrate [cytosol] + malate [mitochondria] -> isocitrate [mitochondria] + malate [cytosol]. Mitochondrial Carrier (Mc) Tcdb:2.A.29.7.2 (reversible), encoded by SLC25A1.
- malate [cytosol] + sulfite [mitochondria] -> malate [mitochondria] + sulfite [cytosol]. HMR_4868, encoded by SLC25A10.